lane121s003980_megahit (franciscozorrilla/soil_auxo): Carbohydrates and related molecules
Organism: an organism or community that the file does not name
15 reactions and 14 genes.
The model file names no subsystems; reactions are grouped by the subsystem or pathway that their identifiers have in BiGG, VMH, KEGG or MetaCyc, so a group may be only a fragment of its pathway.

- H2O + Nicotinamide adenine dinucleotide + Propanal -> 2 H+ + Nicotinamide adenine dinucleotide - reduced + Propionate (n-C3:0) in the cytosol. Aldehyde dehydrogenase  propanal  NAD, encoded by k141_109_flag_0_multi_231_9899_len_274017_163.
- H2O + S Methylmalonate semialdehyde + Nicotinamide adenine dinucleotide -> 2 H+ + Methylmalonate + Nicotinamide adenine dinucleotide - reduced in the cytosol. Aldehyde dehydrogenase  methylmalonate semialdehyde  NAD, encoded by k141_109_flag_0_multi_231_9899_len_274017_163.
- L-Arabinose + H+ + Nicotinamide adenine dinucleotide phosphate - reduced <-> L Arabinitol + Nicotinamide adenine dinucleotide phosphate in the cytosol. Arabinose reductase (EC 1.1.1.2, 1.1.1.21), encoded by k141_124_flag_0_multi_258_5493_len_283475_144 or k141_130_flag_0_multi_277_8506_len_44634_33.
- Cellobiose + H2O -> 2 D-Glucose in the extracellular space. Beta glucosidase  cellobiose (EC 3.2.1.21, 3.2.1.74), encoded by k141_44_flag_0_multi_165_9732_len_80319_68.
- H2O + Alpha Methyl D glucoside -> D-Glucose + Methanol in the extracellular space. Beta glucosidase  methyl alpha D glucoside (EC 3.2.1.21), encoded by k141_44_flag_0_multi_165_9732_len_80319_68.
- H2O + Beta Methylglucoside -> D-Glucose + Methanol in the extracellular space. Beta glucosidase (EC 3.2.1.21), encoded by k141_44_flag_0_multi_165_9732_len_80319_68.
- Formamide + H2O -> Formate + Ammonium in the cytosol. FORAMD (EC 3.5.1.49), no gene assigned.
- 2 Glyoxylate + H+ -> 2 Hydroxy 3 oxopropanoate + CO2 in the cytosol. Glyoxalate carboligase (EC 4.1.1.47), encoded by k141_115_flag_0_multi_196_6027_len_197715_65.
- (R)-Glycerate + Nicotinamide adenine dinucleotide <-> 2 Hydroxy 3 oxopropanoate + H+ + Nicotinamide adenine dinucleotide - reduced in the cytosol. 2 hydroxy 3 oxopropionate reductase  NAD (EC 1.1.1.60), encoded by k141_137_flag_0_multi_243_9786_len_578528_394.
- ATP + D Gluconate <-> 6-Phospho-D-gluconate + ADP + H+ in the cytosol. Gluconokinase (EC 2.7.1.12), encoded by k141_115_flag_0_multi_196_6027_len_197715_190.
- 2-Inosose + ATP -> ADP + Dihydroxyacetone phosphate + 2 H+ + Malonate semialdehyde in the cytosol. Inositol catabolic reactions  lumped, no gene assigned.
- 2-Methylcitrate <-> Methylisocitrate in the cytosol. Methyl cis aconitase, encoded by k141_115_flag_0_multi_196_6027_len_197715_110.
- Dextrin + 2 H2O -> 2 D-Glucose in the cytosol. Maltodextrin glucosidase  dextrin, encoded by k141_137_flag_0_multi_243_9786_len_578528_364.
- H2O + Salicin 6-phosphate -> 2 Hydroxymethyl phenol + D-Glucose 6-phosphate in the cytosol. Salicin 6 phosphate glucohydrolase (EC 3.2.1.86), encoded by k141_107_flag_0_multi_211_8288_len_29724_16 or k141_124_flag_0_multi_258_5493_len_283475_33.
- Flavin adenine dinucleotide reduced [cytosol] + 2 H+ [extracellular space] + Menaquinone 7 [cytosol] -> Flavin adenine dinucleotide oxidized [cytosol] + 2 H+ [cytosol] + Menaquinol 7 [cytosol]. Succinate dehydrogenase, encoded by k141_91_flag_0_multi_246_0000_len_229253_223 and k141_91_flag_0_multi_246_0000_len_229253_224 and k141_91_flag_0_multi_246_0000_len_229253_225.